Pathway: Peroxisome - Haemophilus influenzae KR494 (serotype f)
KEGG pathway hik04146
Organism: Haemophilus influenzae KR494 (serotype f) (Prokaryotes > Bacteria > other Gammaproteobacteria > Haemophilus)
Derived from the reference map by orthology, which does not show that the pathway is active here.
Class: Cellular Processes > Transport and catabolism

[Genes]
- HifGL_001425: long chain fatty acid CoA ligase [K01897; EC 6.2.1.3]
- fadD (HifGL_001720): acyl-CoA synthase [K01897; EC 6.2.1.3]
- nudC (HifGL_000045): NADH pyrophosphatase [K03426; EC 3.6.1.22]
- katA (HifGL_000555): catalase [K03781; EC 1.11.1.6]
- sodA (HifGL_000751): manganese superoxide dismutase [K04564; EC 1.15.1.1]
- sodC (HifGL_000663): copper/zinc superoxide dismutase SodC [K04565; EC 1.15.1.1]
